Glycolysis and Gluconeogenesis in Gluconobacter oxydans 621H
Subsystem of Gluconobacter oxydans 621H SEED model (ModelSEED/ProjectNotebooks), a genome-scale metabolic model of Gluconobacter oxydans 621H. It holds 5 reactions and 5 genes.

- NAD + Phosphate + Glyceraldehyde3-phosphate ⇌ NADH + 1,3-Bisphospho-D-glycerate in the cytosol. D-Glyceraldehyde-3-phosphate:NAD+ oxidoreductase(phosphorylating) (EC 1.2.1.12), encoded by peg.487.
- ATP + H+ + 3-Phosphoglycerate ⇌ ADP + 1,3-Bisphospho-D-glycerate in the cytosol. ATP:3-phospho-D-glycerate 1-phosphotransferase (EC 2.7.2.3), encoded by peg.486.
- 2-Phospho-D-glycerate ⇌ 3-Phosphoglycerate in the cytosol. 2-Phospho-D-glycerate 2,3-phosphomutase (EC 5.4.2.1), encoded by peg.314.
- 2-Phospho-D-glycerate ⇌ H2O + Phosphoenolpyruvate in the cytosol. 2-Phospho-D-glycerate hydro-lyase (EC 4.2.1.11), encoded by peg.2213.
- H2O + D-fructose-1,6-bisphosphate → Phosphate + H+ + D-fructose-6-phosphate in the cytosol. D-Fructose-1,6-bisphosphate 1-phosphohydrolase (EC 3.1.3.11), encoded by peg.1459.

Genes: peg.487, peg.314, peg.2213, peg.486, peg.1459